AGORA2 Acinetobacter baumannii OIFC098: genome-scale metabolic model of Acinetobacter baumannii OIFC098 (version 2.01)
AGORA2 reconstructs the metabolism of human-associated microbes: drafts from KBase/ModelSEED refined with the DEMETER pipeline (Heinken et al. 2023, PMID 36658342).

The model has 1570 reactions, 1371 metabolites and 791 genes. Metabolites by compartment: cytosol 1083, extracellular space 144, periplasm 144.

Subsystems (reactions, genes):
- Transport, periplasmatic: 312, 0
- Glycerophospholipid metabolism: 178, 22
- Exchange/demand reaction: 158, 107
- Fatty acid synthesis: 131, 27
- Nucleotide interconversion: 56, 32
- Cell wall biosynthesis: 44, 20
- Valine, leucine, and isoleucine metabolism: 36, 44
- Lipopolysaccharide biosynthesis: 30, 11
- Arginine and proline metabolism: 26, 33
- Glycolysis/gluconeogenesis: 25, 32
- Folate metabolism: 24, 21
- Glycine, serine, alanine, and threonine metabolism: 22, 27
- Methionine and cysteine metabolism: 21, 23
- Ubiquinone and other terpenoid-quinone biosynthesis: 20, 8
- Citric acid cycle: 19, 22
- NAD metabolism: 19, 19
- Reactions with no subsystem: 19, 7
- Pyruvate metabolism: 18, 23
- Peptide metabolism: 18, 5
- Phenylalanine metabolism: 18, 25
- Histidine metabolism: 17, 19
- Pentose phosphate pathway: 16, 12
- Biotin metabolism: 15, 7
- Terpenoid backbone biosynthesis: 14, 8
- Purine catabolism: 13, 13
- Vitamin B12 metabolism: 13, 7
- Thiamine metabolism: 13, 14
- Vitamin B2 metabolism: 13, 13
- Butanoate metabolism: 12, 23
- Purine synthesis: 12, 10
- Glyoxylate and dicarboxylate metabolism: 12, 14
- Benzoate degradation: 11, 14
- Tryptophan metabolism: 11, 21
- CoA synthesis: 11, 8
- Lysine metabolism: 10, 15
- Vitamin B6 metabolism: 10, 9
- Glutamate metabolism: 10, 12
- Alanine and aspartate metabolism: 10, 21
- Tyrosine metabolism: 9, 15
- Pyrimidine synthesis: 9, 17
- Heme synthesis: 9, 8
- Propanoate metabolism: 8, 11
- Fatty acid oxidation: 8, 11
- Sulfur metabolism: 8, 10
- Pyrimidine catabolism: 8, 5
- Glutathione metabolism: 7, 10
- Urea cycle: 7, 9
- Aminosugar metabolism: 7, 11
- Drug metabolism: 6, 2
- Beta-alanine metabolism: 5, 8
- Ascorbate and aldarate metabolism: 5, 4
- Nitrogen metabolism: 5, 3
- Unassigned: 5, 4
- Naphthalene degradation: 4, 2
- Others: 4, 7
- Pentose and glucuronate interconversions: 3, 4
- Tetrahydrobiopterin metabolism: 3, 3
- Cholesterol metabolism: 3, 2
- Fructose and mannose metabolism: 3, 4
- Nucleotide salvage pathway: 3, 2
- Inositol phosphate metabolism: 3, 1
- ROS detoxification: 3, 8
- Polycyclic aromatic hydrocarbon degradation: 2, 1
- Nucleotide sugar metabolism: 2, 0
- Galactose metabolism: 2, 5
- tRNA Charging: 2, 2
- Starch and sucrose metabolism: 2, 2
- Carbon fixation pathways in prokaryotes: 1, 6
- Aminobenzoate degradation: 1, 1
- Phosphonate and phosphinate metabolism: 1, 1
- Miscellaneous: 1, 2
- Biosynthesis of siderophore group nonribosomal peptides: 1, 1
- Transport, extracellular: 1, 1
- Aminophosphonate metabolism: 1, 1
- Oxidative phosphorylation: 1, 1